bin.107 (ParkinsonLab/Chicken_microbiome): Bifidobacterium shunt
Organism: an organism or community that the file does not name
5 reactions and 4 genes.
The model file names no subsystems; reactions are grouped by the subsystem or pathway that their identifiers have in BiGG, VMH, KEGG or MetaCyc, so a group may be only a fragment of its pathway.

1. 2-phospho-D-glycerate hydro-lyase (phosphoenolpyruvate-forming) (rxn00459_c0), EC 4.2.1.11
   2-Phospho-D-glycerate <=> H2O + Phosphoenolpyruvate  (cytosol)
   Genes: k141_931403_1941_3215

2. D-Glyceraldehyde-3-phosphate:NAD+ oxidoreductase(phosphorylating) (rxn00781_c0), EC 1.2.1.12
   Phosphate + NAD + Glyceraldehyde3-phosphate <=> H+ + NADH + 1,3-Bisphospho-D-glycerate  (cytosol)
   Genes: k141_466302_1133_132

3. ATP:3-phospho-D-glycerate 1-phosphotransferase (rxn01100_c0), EC 2.7.2.3
   ATP + 3-Phosphoglycerate <=> ADP + 1,3-Bisphospho-D-glycerate  (cytosol)
   Genes: k141_595357_2204_3373

4. 2-Phospho-D-glycerate 2,3-phosphomutase (rxn01106_c0), EC 5.4.2.12
   2-Phospho-D-glycerate <=> 3-Phosphoglycerate  (cytosol)
   Genes: k141_436296_1600_119

5. 3-Phospho-D-erythronate hydro-lyase (rxn02936_c0), EC 4.2.1.11
   3-Phospho-D-erythronate <=> H2O + Phosphoenol-4-deoxy-3-tetrulosonate  (cytosol)
   Genes: k141_931403_1941_3215

Genes: k141_931403_1941_3215, k141_466302_1133_132, k141_595357_2204_3373, k141_436296_1600_119